Pathway: Fatty acid metabolism - Melittangium boletus
KEGG pathway mbd01212
Organism: Melittangium boletus (Prokaryotes > Bacteria > Myxococcota > Melittangium)
Derived from the reference map by orthology, which does not show that the pathway is active here.
Only part of this genome's gene assignments is listed here.
Class: Pathway map

Fatty acid biosynthesis, elongation (module M00083, complete in this genome):
Step 1: Acetyl-[acyl-carrier protein] + Malonyl-[acyl-carrier protein] => Acetoacetyl-[acp]. Acetyl-[acyl-carrier protein] + Malonyl-[acyl-carrier protein] <=> Acetoacetyl-[acp] + CO2 + Acyl-carrier protein (R04355, EC 2.3.1.179, 2.3.1.41). Catalysed by 3-oxoacyl-[acyl-carrier-protein] synthase I: MEBOL_001121; 3-oxoacyl-[acyl-carrier-protein] synthase II: MEBOL_000248, MEBOL_001525, MEBOL_001695, MEBOL_003195, MEBOL_005966.
Step 2: Acetoacetyl-[acp] => (3R)-3-Hydroxybutanoyl-[acyl-carrier protein]. (3R)-3-Hydroxybutanoyl-[acyl-carrier protein] + NADP+ <=> Acetoacetyl-[acp] + NADPH + H+ (R04533, EC 1.1.1.100). Catalysed by 3-oxoacyl-[acyl-carrier protein] reductase: MEBOL_002704, MEBOL_003044, MEBOL_003610, MEBOL_004723, MEBOL_005964, MEBOL_007830.
Step 3: (3R)-3-Hydroxybutanoyl-[acyl-carrier protein] => But-2-enoyl-[acyl-carrier protein]. (3R)-3-Hydroxybutanoyl-[acyl-carrier protein] <=> But-2-enoyl-[acyl-carrier protein] + H2O (R04428, EC 4.2.1.59). Catalysed by 3-hydroxyacyl-[acyl-carrier-protein] dehydratase: MEBOL_006007.
Step 4: But-2-enoyl-[acyl-carrier protein] => Butyryl-[acp]. Butyryl-[acp] + NADP+ <=> But-2-enoyl-[acyl-carrier protein] + NADPH + H+ (R04430, EC 1.3.1.104). Catalysed by enoyl-[acyl-carrier protein] reductase III: MEBOL_004393.
Step 5: Butyryl-[acp] + Malonyl-[acyl-carrier protein] => 3-Oxohexanoyl-[acp]. Butyryl-[acp] + Malonyl-[acyl-carrier protein] <=> 3-Oxohexanoyl-[acp] + CO2 + Acyl-carrier protein (R04952, EC 2.3.1.179, 2.3.1.41). Catalysed by 3-oxoacyl-[acyl-carrier-protein] synthase I: MEBOL_001121; 3-oxoacyl-[acyl-carrier-protein] synthase II: MEBOL_000248, MEBOL_001525, MEBOL_001695, MEBOL_003195, MEBOL_005966.
Step 6: 3-Oxohexanoyl-[acp] => (3R)-3-Hydroxyhexanoyl-[acyl-carrier protein]. (3R)-3-Hydroxyhexanoyl-[acyl-carrier protein] + NADP+ <=> 3-Oxohexanoyl-[acp] + NADPH + H+ (R04953, EC 1.1.1.100). Catalysed by 3-oxoacyl-[acyl-carrier protein] reductase: MEBOL_002704, MEBOL_003044, MEBOL_003610, MEBOL_004723, MEBOL_005964, MEBOL_007830.
Step 7: (3R)-3-Hydroxyhexanoyl-[acyl-carrier protein] => trans-Hex-2-enoyl-[acp]. (3R)-3-Hydroxyhexanoyl-[acyl-carrier protein] <=> trans-Hex-2-enoyl-[acp] + H2O (R04954, EC 4.2.1.59). Catalysed by 3-hydroxyacyl-[acyl-carrier-protein] dehydratase: MEBOL_006007.
Step 8: trans-Hex-2-enoyl-[acp] => Hexanoyl-[acp]. Hexanoyl-[acp] + NADP+ <=> trans-Hex-2-enoyl-[acp] + NADPH + H+ (R04956, EC 1.3.1.104). Catalysed by enoyl-[acyl-carrier protein] reductase III: MEBOL_004393.
Step 9: Hexanoyl-[acp] + Malonyl-[acyl-carrier protein] => 3-Oxooctanoyl-[acp]. Hexanoyl-[acp] + Malonyl-[acyl-carrier protein] <=> 3-Oxooctanoyl-[acp] + CO2 + Acyl-carrier protein (R04957, EC 2.3.1.179, 2.3.1.41). Catalysed by 3-oxoacyl-[acyl-carrier-protein] synthase I: MEBOL_001121; 3-oxoacyl-[acyl-carrier-protein] synthase II: MEBOL_000248, MEBOL_001525, MEBOL_001695, MEBOL_003195, MEBOL_005966.
Step 10: 3-Oxooctanoyl-[acp] => (3R)-3-Hydroxyoctanoyl-[acyl-carrier protein]. (3R)-3-Hydroxyoctanoyl-[acyl-carrier protein] + NADP+ <=> 3-Oxooctanoyl-[acp] + NADPH + H+ (R04536, EC 1.1.1.100). Catalysed by 3-oxoacyl-[acyl-carrier protein] reductase: MEBOL_002704, MEBOL_003044, MEBOL_003610, MEBOL_004723, MEBOL_005964, MEBOL_007830.
Step 11: (3R)-3-Hydroxyoctanoyl-[acyl-carrier protein] => trans-Oct-2-enoyl-[acp]. (3R)-3-Hydroxyoctanoyl-[acyl-carrier protein] <=> trans-Oct-2-enoyl-[acp] + H2O (R04537, EC 4.2.1.59). Catalysed by 3-hydroxyacyl-[acyl-carrier-protein] dehydratase: MEBOL_006007.
Step 12: trans-Oct-2-enoyl-[acp] => Octanoyl-[acp]. Octanoyl-[acp] + NADP+ <=> trans-Oct-2-enoyl-[acp] + NADPH + H+ (R04959, EC 1.3.1.104). Catalysed by enoyl-[acyl-carrier protein] reductase III: MEBOL_004393.
Step 13: Octanoyl-[acp] + Malonyl-[acyl-carrier protein] => 3-Oxodecanoyl-[acp]. Octanoyl-[acp] + Malonyl-[acyl-carrier protein] <=> 3-Oxodecanoyl-[acp] + CO2 + Acyl-carrier protein (R04960, EC 2.3.1.179, 2.3.1.41). Catalysed by 3-oxoacyl-[acyl-carrier-protein] synthase I: MEBOL_001121; 3-oxoacyl-[acyl-carrier-protein] synthase II: MEBOL_000248, MEBOL_001525, MEBOL_001695, MEBOL_003195, MEBOL_005966.
Step 14: 3-Oxodecanoyl-[acp] => (3R)-3-Hydroxydecanoyl-[acyl-carrier protein]. (3R)-3-Hydroxydecanoyl-[acyl-carrier protein] + NADP+ <=> 3-Oxodecanoyl-[acp] + NADPH (R04534, EC 1.1.1.100). Catalysed by 3-oxoacyl-[acyl-carrier protein] reductase: MEBOL_002704, MEBOL_003044, MEBOL_003610, MEBOL_004723, MEBOL_005964, MEBOL_007830.
Step 15: (3R)-3-Hydroxydecanoyl-[acyl-carrier protein] => trans-Dec-2-enoyl-[acp]. (3R)-3-Hydroxydecanoyl-[acyl-carrier protein] <=> trans-Dec-2-enoyl-[acp] + H2O (R04535, EC 4.2.1.59). Catalysed by 3-hydroxyacyl-[acyl-carrier-protein] dehydratase: MEBOL_006007.
Step 16: trans-Dec-2-enoyl-[acp] => Decanoyl-[acp]. Decanoyl-[acp] + NADP+ <=> trans-Dec-2-enoyl-[acp] + NADPH + H+ (R04962, EC 1.3.1.104). Catalysed by enoyl-[acyl-carrier protein] reductase III: MEBOL_004393.
Step 17: Decanoyl-[acp] + Malonyl-[acyl-carrier protein] => 3-Oxododecanoyl-[acp]. Decanoyl-[acp] + Malonyl-[acyl-carrier protein] <=> 3-Oxododecanoyl-[acp] + CO2 + Acyl-carrier protein (R04963, EC 2.3.1.179, 2.3.1.41). Catalysed by 3-oxoacyl-[acyl-carrier-protein] synthase I: MEBOL_001121; 3-oxoacyl-[acyl-carrier-protein] synthase II: MEBOL_000248, MEBOL_001525, MEBOL_001695, MEBOL_003195, MEBOL_005966.
Step 18: 3-Oxododecanoyl-[acp] => (3R)-3-Hydroxydodecanoyl-[acyl-carrier protein]. (3R)-3-Hydroxydodecanoyl-[acyl-carrier protein] + NADP+ <=> 3-Oxododecanoyl-[acp] + NADPH + H+ (R04964, EC 1.1.1.100). Catalysed by 3-oxoacyl-[acyl-carrier protein] reductase: MEBOL_002704, MEBOL_003044, MEBOL_003610, MEBOL_004723, MEBOL_005964, MEBOL_007830.
Step 19: (3R)-3-Hydroxydodecanoyl-[acyl-carrier protein] => trans-Dodec-2-enoyl-[acp]. (3R)-3-Hydroxydodecanoyl-[acyl-carrier protein] <=> trans-Dodec-2-enoyl-[acp] + H2O (R04965, EC 4.2.1.59). Catalysed by 3-hydroxyacyl-[acyl-carrier-protein] dehydratase: MEBOL_006007.
Step 20: trans-Dodec-2-enoyl-[acp] => Dodecanoyl-[acyl-carrier protein]. Dodecanoyl-[acyl-carrier protein] + NADP+ <=> trans-Dodec-2-enoyl-[acp] + NADPH + H+ (R04725, EC 1.3.1.104). Catalysed by enoyl-[acyl-carrier protein] reductase III: MEBOL_004393.
Step 21: Dodecanoyl-[acyl-carrier protein] + Malonyl-[acyl-carrier protein] => 3-Oxotetradecanoyl-[acp]. Dodecanoyl-[acyl-carrier protein] + Malonyl-[acyl-carrier protein] <=> 3-Oxotetradecanoyl-[acp] + CO2 + Acyl-carrier protein (R04726, EC 2.3.1.179, 2.3.1.41). Catalysed by 3-oxoacyl-[acyl-carrier-protein] synthase I: MEBOL_001121; 3-oxoacyl-[acyl-carrier-protein] synthase II: MEBOL_000248, MEBOL_001525, MEBOL_001695, MEBOL_003195, MEBOL_005966.
Step 22: 3-Oxotetradecanoyl-[acp] => (3R)-3-Hydroxytetradecanoyl-[acyl-carrier protein]. (3R)-3-Hydroxytetradecanoyl-[acyl-carrier protein] + NADP+ <=> 3-Oxotetradecanoyl-[acp] + NADPH + H+ (R04566, EC 1.1.1.100). Catalysed by 3-oxoacyl-[acyl-carrier protein] reductase: MEBOL_002704, MEBOL_003044, MEBOL_003610, MEBOL_004723, MEBOL_005964, MEBOL_007830.
Step 23: (3R)-3-Hydroxytetradecanoyl-[acyl-carrier protein] => trans-Tetradec-2-enoyl-[acp]. (3R)-3-Hydroxytetradecanoyl-[acyl-carrier protein] <=> trans-Tetradec-2-enoyl-[acp] + H2O (R04568, EC 4.2.1.59). Catalysed by 3-hydroxyacyl-[acyl-carrier-protein] dehydratase: MEBOL_006007.
Step 24: trans-Tetradec-2-enoyl-[acp] => Tetradecanoyl-[acp]. Tetradecanoyl-[acp] + NADP+ <=> trans-Tetradec-2-enoyl-[acp] + NADPH + H+ (R04967, EC 1.3.1.104). Catalysed by enoyl-[acyl-carrier protein] reductase III: MEBOL_004393.
Step 25: Tetradecanoyl-[acp] + Malonyl-[acyl-carrier protein] => 3-Oxohexadecanoyl-[acp]. Tetradecanoyl-[acp] + Malonyl-[acyl-carrier protein] <=> 3-Oxohexadecanoyl-[acp] + CO2 + Acyl-carrier protein (R04968, EC 2.3.1.179, 2.3.1.41). Catalysed by 3-oxoacyl-[acyl-carrier-protein] synthase I: MEBOL_001121; 3-oxoacyl-[acyl-carrier-protein] synthase II: MEBOL_000248, MEBOL_001525, MEBOL_001695, MEBOL_003195, MEBOL_005966.
Step 26: 3-Oxohexadecanoyl-[acp] => (3R)-3-Hydroxypalmitoyl-[acyl-carrier protein]. (3R)-3-Hydroxypalmitoyl-[acyl-carrier protein] + NADP+ <=> 3-Oxohexadecanoyl-[acp] + NADPH + H+ (R04543, EC 1.1.1.100). Catalysed by 3-oxoacyl-[acyl-carrier protein] reductase: MEBOL_002704, MEBOL_003044, MEBOL_003610, MEBOL_004723, MEBOL_005964, MEBOL_007830.
Step 27: (3R)-3-Hydroxypalmitoyl-[acyl-carrier protein] => trans-Hexadec-2-enoyl-[acp]. (3R)-3-Hydroxypalmitoyl-[acyl-carrier protein] <=> trans-Hexadec-2-enoyl-[acp] + H2O (R04544, EC 4.2.1.59). Catalysed by 3-hydroxyacyl-[acyl-carrier-protein] dehydratase: MEBOL_006007.
Step 28: trans-Hexadec-2-enoyl-[acp] => Hexadecanoyl-[acp]. Hexadecanoyl-[acp] + NADP+ <=> trans-Hexadec-2-enoyl-[acp] + NADPH + H+ (R04970, EC 1.3.1.104). Catalysed by enoyl-[acyl-carrier protein] reductase III: MEBOL_004393.

beta-Oxidation (module M00087, complete in this genome):
Step 1: Palmitoyl-CoA => trans-Hexadec-2-enoyl-CoA. Palmitoyl-CoA + FAD <=> trans-Hexadec-2-enoyl-CoA + FADH2 (R01279, EC 1.3.8.7). Catalysed by acyl-CoA dehydrogenase: MEBOL_001614, MEBOL_006806.
Step 2: trans-Hexadec-2-enoyl-CoA <=> (S)-3-Hydroxyhexadecanoyl-CoA. (S)-3-Hydroxyhexadecanoyl-CoA <=> trans-Hexadec-2-enoyl-CoA + H2O (R04738, EC 4.2.1.17). Catalysed by 3-hydroxyacyl-CoA dehydrogenase / enoyl-CoA hydratase / 3-hydroxybutyryl-CoA epimerase: MEBOL_005463.
Step 3: (S)-3-Hydroxyhexadecanoyl-CoA <=> 3-Oxopalmitoyl-CoA. (S)-3-Hydroxyhexadecanoyl-CoA + NAD+ <=> 3-Oxopalmitoyl-CoA + NADH + H+ (R04737, EC 1.1.1.35). Catalysed by 3-hydroxyacyl-CoA dehydrogenase / enoyl-CoA hydratase / 3-hydroxybutyryl-CoA epimerase: MEBOL_005463; 3-hydroxyacyl-CoA dehydrogenase: MEBOL_005626.
Step 4: 3-Oxopalmitoyl-CoA <=> Tetradecanoyl-CoA + Acetyl-CoA. Tetradecanoyl-CoA + Acetyl-CoA <=> CoA + 3-Oxopalmitoyl-CoA (R03991, EC 2.3.1.16). Catalysed by acetyl-CoA acyltransferase: MEBOL_005462, MEBOL_005627.
Step 5: Tetradecanoyl-CoA => trans-Tetradec-2-enoyl-CoA. Tetradecanoyl-CoA + FAD <=> trans-Tetradec-2-enoyl-CoA + FADH2 (R03990, EC 1.3.8.7). Catalysed by acyl-CoA dehydrogenase: MEBOL_001614, MEBOL_006806.
Step 6: trans-Tetradec-2-enoyl-CoA <=> (S)-3-Hydroxytetradecanoyl-CoA. (S)-3-Hydroxytetradecanoyl-CoA <=> trans-Tetradec-2-enoyl-CoA + H2O (R04740, EC 4.2.1.17). Catalysed by 3-hydroxyacyl-CoA dehydrogenase / enoyl-CoA hydratase / 3-hydroxybutyryl-CoA epimerase: MEBOL_005463.
Step 7: (S)-3-Hydroxytetradecanoyl-CoA <=> 3-Oxotetradecanoyl-CoA. (S)-3-Hydroxytetradecanoyl-CoA + NAD+ <=> 3-Oxotetradecanoyl-CoA + NADH (R04739, EC 1.1.1.35). Catalysed by 3-hydroxyacyl-CoA dehydrogenase / enoyl-CoA hydratase / 3-hydroxybutyryl-CoA epimerase: MEBOL_005463; 3-hydroxyacyl-CoA dehydrogenase: MEBOL_005626.
Step 8: 3-Oxotetradecanoyl-CoA <=> Lauroyl-CoA + Acetyl-CoA. Lauroyl-CoA + Acetyl-CoA <=> CoA + 3-Oxotetradecanoyl-CoA (R03858, EC 2.3.1.16). Catalysed by acetyl-CoA acyltransferase: MEBOL_005462, MEBOL_005627.
Step 9: Lauroyl-CoA => 2-trans-Dodecenoyl-CoA. Lauroyl-CoA + FAD <=> 2-trans-Dodecenoyl-CoA + FADH2 (R03857, EC 1.3.8.7). Catalysed by acyl-CoA dehydrogenase: MEBOL_001614, MEBOL_006806.
Step 10: 2-trans-Dodecenoyl-CoA <=> (S)-3-Hydroxydodecanoyl-CoA. (S)-3-Hydroxydodecanoyl-CoA <=> 2-trans-Dodecenoyl-CoA + H2O (R04170, EC 4.2.1.17). Catalysed by 3-hydroxyacyl-CoA dehydrogenase / enoyl-CoA hydratase / 3-hydroxybutyryl-CoA epimerase: MEBOL_005463.
Step 11: (S)-3-Hydroxydodecanoyl-CoA <=> 3-Oxododecanoyl-CoA. (S)-3-Hydroxydodecanoyl-CoA + NAD+ <=> 3-Oxododecanoyl-CoA + NADH + H+ (R04741, EC 1.1.1.35). Catalysed by 3-hydroxyacyl-CoA dehydrogenase / enoyl-CoA hydratase / 3-hydroxybutyryl-CoA epimerase: MEBOL_005463; 3-hydroxyacyl-CoA dehydrogenase: MEBOL_005626.
Step 12: 3-Oxododecanoyl-CoA <=> Decanoyl-CoA + Acetyl-CoA. Decanoyl-CoA + Acetyl-CoA <=> CoA + 3-Oxododecanoyl-CoA (R04742, EC 2.3.1.16). Catalysed by acetyl-CoA acyltransferase: MEBOL_005462, MEBOL_005627.
Step 13: Decanoyl-CoA => trans-Dec-2-enoyl-CoA. Decanoyl-CoA + FAD <=> trans-Dec-2-enoyl-CoA + FADH2 (R04754, EC 1.3.8.7). Catalysed by acyl-CoA dehydrogenase: MEBOL_001614, MEBOL_006806.
Step 14: trans-Dec-2-enoyl-CoA <=> (S)-Hydroxydecanoyl-CoA. (S)-Hydroxydecanoyl-CoA <=> trans-Dec-2-enoyl-CoA + H2O (R04744, EC 4.2.1.17). Catalysed by 3-hydroxyacyl-CoA dehydrogenase / enoyl-CoA hydratase / 3-hydroxybutyryl-CoA epimerase: MEBOL_005463.
Step 15: (S)-Hydroxydecanoyl-CoA <=> 3-Oxodecanoyl-CoA. (S)-Hydroxydecanoyl-CoA + NAD+ <=> 3-Oxodecanoyl-CoA + NADH + H+ (R04743, EC 1.1.1.35). Catalysed by 3-hydroxyacyl-CoA dehydrogenase: MEBOL_005626.
Step 16: 3-Oxodecanoyl-CoA <=> Octanoyl-CoA + Acetyl-CoA. Octanoyl-CoA + Acetyl-CoA <=> CoA + 3-Oxodecanoyl-CoA (R03778, EC 2.3.1.16). Catalysed by acetyl-CoA acyltransferase: MEBOL_005462, MEBOL_005627.
Step 17: Octanoyl-CoA => trans-Oct-2-enoyl-CoA. Octanoyl-CoA + FAD <=> trans-Oct-2-enoyl-CoA + FADH2 (R03777, EC 1.3.8.7). Catalysed by acyl-CoA dehydrogenase: MEBOL_001614, MEBOL_006806.
Step 18: trans-Oct-2-enoyl-CoA <=> (S)-3-Hydroxyoctanoyl-CoA. (S)-3-Hydroxyoctanoyl-CoA <=> trans-Oct-2-enoyl-CoA + H2O (R04746, EC 4.2.1.17). Catalysed by 3-hydroxyacyl-CoA dehydrogenase / enoyl-CoA hydratase / 3-hydroxybutyryl-CoA epimerase: MEBOL_005463.
Step 19: (S)-3-Hydroxyoctanoyl-CoA <=> 3-Oxooctanoyl-CoA. (S)-3-Hydroxyoctanoyl-CoA + NAD+ <=> 3-Oxooctanoyl-CoA + NADH + H+ (R04745, EC 1.1.1.35). Catalysed by 3-hydroxyacyl-CoA dehydrogenase / enoyl-CoA hydratase / 3-hydroxybutyryl-CoA epimerase: MEBOL_005463; 3-hydroxyacyl-CoA dehydrogenase: MEBOL_005626.
Step 20: 3-Oxooctanoyl-CoA <=> Hexanoyl-CoA + Acetyl-CoA. Hexanoyl-CoA + Acetyl-CoA <=> CoA + 3-Oxooctanoyl-CoA (R04747, EC 2.3.1.16). Catalysed by acetyl-CoA acyltransferase: MEBOL_005462, MEBOL_005627.
Step 21: Hexanoyl-CoA => trans-Hex-2-enoyl-CoA. Hexanoyl-CoA + FAD <=> trans-Hex-2-enoyl-CoA + FADH2 (R04751, EC 1.3.8.1, 1.3.8.7). Catalysed by butyryl-CoA dehydrogenase: MEBOL_007218; acyl-CoA dehydrogenase: MEBOL_001614, MEBOL_006806.
Step 22: trans-Hex-2-enoyl-CoA <=> (S)-Hydroxyhexanoyl-CoA. (S)-Hydroxyhexanoyl-CoA <=> trans-Hex-2-enoyl-CoA + H2O (R04749, EC 4.2.1.17). Catalysed by 3-hydroxyacyl-CoA dehydrogenase / enoyl-CoA hydratase / 3-hydroxybutyryl-CoA epimerase: MEBOL_005463.
Step 23: (S)-Hydroxyhexanoyl-CoA <=> 3-Oxohexanoyl-CoA. (S)-Hydroxyhexanoyl-CoA + NAD+ <=> 3-Oxohexanoyl-CoA + NADH + H+ (R04748, EC 1.1.1.35). Catalysed by 3-hydroxyacyl-CoA dehydrogenase / enoyl-CoA hydratase / 3-hydroxybutyryl-CoA epimerase: MEBOL_005463; 3-hydroxyacyl-CoA dehydrogenase: MEBOL_005626.
Step 24: 3-Oxohexanoyl-CoA <=> Butanoyl-CoA + Acetyl-CoA. Acetyl-CoA + Butanoyl-CoA <=> CoA + 3-Oxohexanoyl-CoA (R01177, EC 2.3.1.16, 2.3.1.9). Catalysed by acetyl-CoA C-acetyltransferase: MEBOL_007213; acetyl-CoA acyltransferase: MEBOL_005462, MEBOL_005627.
Step 25: Butanoyl-CoA <=> Crotonoyl-CoA. Butanoyl-CoA + FAD <=> FADH2 + Crotonoyl-CoA (R01175, EC 1.3.8.1, 1.3.8.7). Catalysed by butyryl-CoA dehydrogenase: MEBOL_007218; acyl-CoA dehydrogenase: MEBOL_001614, MEBOL_006806.
Step 26: Crotonoyl-CoA <=> (S)-3-Hydroxybutanoyl-CoA. (S)-3-Hydroxybutanoyl-CoA <=> Crotonoyl-CoA + H2O (R03026, EC 4.2.1.17). Catalysed by 3-hydroxyacyl-CoA dehydrogenase / enoyl-CoA hydratase / 3-hydroxybutyryl-CoA epimerase: MEBOL_005463.
Step 27: (S)-3-Hydroxybutanoyl-CoA <=> Acetoacetyl-CoA. (S)-3-Hydroxybutanoyl-CoA + NAD+ <=> Acetoacetyl-CoA + NADH + H+ (R01975, EC 1.1.1.35). Catalysed by 3-hydroxyacyl-CoA dehydrogenase / enoyl-CoA hydratase / 3-hydroxybutyryl-CoA epimerase: MEBOL_005463; 3-hydroxyacyl-CoA dehydrogenase: MEBOL_005626.
Step 28: Acetoacetyl-CoA <=> Acetyl-CoA. 2 Acetyl-CoA <=> CoA + Acetoacetyl-CoA (R00238, EC 2.3.1.16, 2.3.1.9). Catalysed by acetyl-CoA C-acetyltransferase: MEBOL_007213; acetyl-CoA acyltransferase: MEBOL_005462, MEBOL_005627.

Fatty acid biosynthesis, initiation (module M00082, complete in this genome):
Step 1: Acetyl-CoA => Malonyl-CoA. ATP + Acetyl-CoA + HCO3- <=> ADP + Orthophosphate + Malonyl-CoA (R00742, EC 6.4.1.2). Catalysed by acetyl-CoA carboxylase, biotin carboxylase subunit: MEBOL_001256, MEBOL_001422, MEBOL_004571; acetyl-CoA carboxylase carboxyl transferase subunit alpha: MEBOL_006442; acetyl-CoA carboxylase carboxyl transferase subunit beta: MEBOL_000435; acetyl-CoA carboxylase biotin carboxyl carrier protein: MEBOL_001255, MEBOL_001423.
Step 2: Malonyl-CoA => Malonyl-[acyl-carrier protein]. Malonyl-CoA + Acyl-carrier protein <=> CoA + Malonyl-[acyl-carrier protein] (R01626, EC 2.3.1.39). Catalysed by [acyl-carrier-protein] S-malonyltransferase: MEBOL_005963, MEBOL_006606, MEBOL_007015.
Step 3: From the substrate of step 1: Acetyl-CoA => Acetyl-[acyl-carrier protein]. Reaction R01624.
Step 4: Acetyl-[acyl-carrier protein] + Malonyl-[acyl-carrier protein] => Acetoacetyl-[acp]. Reaction R04355 (MEBOL_001121, MEBOL_000248, MEBOL_001525, MEBOL_001695, MEBOL_003195, MEBOL_005966), as in step 1 of module M00083.
Alternative to steps 3-4: Acetyl-CoA + Malonyl-[acyl-carrier protein] => Acetoacetyl-[acp]. Acetyl-CoA + Malonyl-[acyl-carrier protein] <=> Acetoacetyl-[acp] + CoA + CO2 (R10707, EC 2.3.1.180). Catalysed by 3-oxoacyl-[acyl-carrier-protein] synthase III: MEBOL_003612, MEBOL_005962.

Further reactions:
Hexadecanoic acid => Palmitoyl-CoA. ATP + Hexadecanoic acid + CoA <=> AMP + Palmitoyl-CoA + Diphosphate (R01280, EC 6.2.1.3). Catalysed by long-chain-fatty-acid---CoA ligase: MEBOL_002081, MEBOL_002622, MEBOL_005080, MEBOL_005809, MEBOL_006514, MEBOL_008059.
Hexadecanoyl-[acp] => 3-Oxostearoyl-[acp]. Hexadecanoyl-[acp] + Malonyl-[acyl-carrier protein] <=> 3-Oxostearoyl-[acp] + Acyl-carrier protein + CO2 (R07762, EC 2.3.1.179, 2.3.1.41). Catalysed by 3-oxoacyl-[acyl-carrier-protein] synthase I: MEBOL_001121; 3-oxoacyl-[acyl-carrier-protein] synthase II: MEBOL_000248, MEBOL_001525, MEBOL_001695, MEBOL_003195, MEBOL_005966.
3-Oxostearoyl-[acp] => (3R)-3-Hydroxyoctadecanoyl-[acyl-carrier protein]. 3-Oxostearoyl-[acp] + NADPH + H+ <=> (3R)-3-Hydroxyoctadecanoyl-[acyl-carrier protein] + NADP+ (R07763, EC 1.1.1.100). Catalysed by 3-oxoacyl-[acyl-carrier protein] reductase: MEBOL_002704, MEBOL_003044, MEBOL_003610, MEBOL_004723, MEBOL_005964, MEBOL_007830.
(3R)-3-Hydroxyoctadecanoyl-[acyl-carrier protein] => (2E)-Octadecenoyl-[acp]. (3R)-3-Hydroxyoctadecanoyl-[acyl-carrier protein] <=> (2E)-Octadecenoyl-[acp] + H2O (R07764, EC 2.3.1.-, 4.2.1.-). Catalysed by 3-hydroxyacyl-[acyl-carrier-protein] dehydratase: MEBOL_006007.
Links Stearoyl-CoA and Oleoyl-CoA. Stearoyl-CoA + 2 Ferrocytochrome b5 + Oxygen + 2 H+ <=> Oleoyl-CoA + 2 Ferricytochrome b5 + 2 H2O (R02222, EC 1.14.19.1). Catalysed by stearoyl-CoA desaturase (Delta-9 desaturase): MEBOL_001944.

Modules complete in this genome:
beta-Oxidation, acyl-CoA synthesis (M00086)
Fatty acid biosynthesis, initiation (M00082)
Fatty acid biosynthesis, elongation (M00083)
beta-Oxidation (M00087)
